One subsystem of Escherichia sp. 1_1_43 (cgj-tang/MAMBO_MCMC_run), a genome-scale metabolic model of Escherichia sp.: 7 reactions and 10 genes.
The model file names no subsystems; reactions are grouped by the subsystem or pathway that their identifiers have in BiGG, VMH, KEGG or MetaCyc, so a group may be only a fragment of its pathway.

reaction | equation | compartment | EC | gene rule | PMID
alanine racemase | L-alanine <=> D-alanine | cytosol | 5.1.1.1 | 457400.3.peg.328 | -
D-alanine--D-alanine ligase (EC 6.3.2.4) | 2 D-alanine + ATP => ADP + D-Alanyl-D-alanine + H+ + phosphate | cytosol | 6.3.2.4 | 0000000.0.peg.174 | -
argininosuccinate synthase, reversible | L-aspartate(1-) + ATP + L-citrulline <=> AMP + N(omega)-(L-Arginino)succinate + H+ + Diphosphate | cytosol | 6.3.4.5 | 457400.3.peg.1113 | -
asparagine synthetase | L-aspartate(1-) + ATP + Ammonium => AMP + L-asparagine + H+ + Diphosphate | cytosol | 6.3.1.1 | 457400.3.peg.1821 | -
L-Asparagine amidohydrolase Alanine and aspartate metabolism / Cyanoamino acid metabolism / Nitrogen metabolism EC:3.5.1.1 EC:3.5.1.38 | L-asparagine + H2O => L-aspartate(1-) + Ammonium | cytosol | 3.5.1.38 | 457400.3.peg.1302 | -
L-aspartase | L-aspartate(1-) => Fumarate + Ammonium | cytosol | 4.3.1.1 | 457400.3.peg.2047 or 457400.3.peg.293 or 457400.3.peg.421 or 457400.3.peg.79 | -
aspartate transaminase | 2-Oxoglutarate + L-aspartate(1-) <=> L-glutamate(1-) + Oxaloacetate | cytosol | 2.6.1.1 | 457400.3.peg.566 | -

Subsystem: Alanine and Aspartate Metabolism